D-Alanine metabolism in Burkholderia cepacia (strain J2315 / LMG 16656)
Subsystem of Path2Models BMID000000141094, a genome-scale metabolic model of Burkholderia cepacia (strain J2315 / LMG 16656). It holds 3 reactions and 9 genes.
The model assigns no subsystems; reactions are grouped by the KEGG pathway of their KEGG reaction, so a group may be only a fragment of its pathway. Arrows are two-way because the pipeline did not curate directions.

reaction | equation | compartment | EC | gene rule | PMID
D-alanine:D-alanine ligase (ADP-forming) | H(+) + D-alanyl-D-alanine + ADP + phosphate <=> 2 D-alanine zwitterion + ATP | intracellular | 6.3.2.4 | BCAL3460 or MetaCyc_GJI4_3541_MONOMER | -
D-Alanine:2-oxoglutarate aminotransferase | pyruvate + D-glutamate <=> D-alanine zwitterion + 2-oxoglutarate | intracellular | 2.6.1.21 | BCAL0705 or MetaCyc_GJI4_733_MONOMER | -
alanine racemase | D-alanine zwitterion <=> L-alanine zwitterion | intracellular | 5.1.1.1 | BCAL2110 or BCAM1204 or MetaCyc_GJI4_4215_MONOMER or MetaCyc_GJI4_4828_MONOMER or MetaCyc_GJI4_2148_MONOMER | -